Purine metabolism in Homo sapiens
Subsystem of UO_31 (SysBioChalmers/EnzymeConstrained_humanModels), a genome-scale metabolic model of Homo sapiens. It holds 86 reactions and 93 genes.

1. HMR_3998, EC 3.6.1.5, 3.6.1.6
   ADP + H2O -> AMP + H+ + Pi  (cytosol)
   Genes: ENTPD3 or CANT1 or ENTPD5 or ENTPD4 or ENTPD6
   Evidence: PMID 11278936

2. HMR_4000, EC 4.6.1.1, 4.6.1.2
   ATP -> cAMP + PPi  (cytosol)
   Genes: ADCY7 or ADCY3 or NPR2 or ADCY9 or ADCY6
   Evidence: PMID 10966920, 15659711

3. HMR_4014, EC 3.1.4.17
   cAMP + H2O -> AMP + H+  (cytosol)
   Genes: PDE4A or PDE8A or ENSG00000112541 or IL18BP or PDE5A or PDE1C or PDE6D or PDE6G or PDE2A or PDE7A
   Evidence: PMID 10441464, 11368177, 14604994, 17324123, 3007144

4. HMR_4002, EC 2.7.4.3
   2 ADP <-> AMP + ATP  (cytosol)
   Genes: AK2 or AK6 or AK1 or AK7 or AK3 or AK5 or AK9 or AK4 or TAF9
   Evidence: PMID 16798851, 1969292, 211388, 6182143, 6244157

5. HMR_4004, EC 2.7.4.3
   2 ADP <-> AMP + ATP  (mitochondria)
   Genes: AK2 or AK6 or AK1 or AK7 or AK3 or AK5 or AK9 or AK4 or TAF9
   Evidence: PMID 16798851, 1969292, 211388, 6182143, 6244157

6. HMR_4010, EC 3.1.3.5
   AMP + H2O -> adenosine + Pi  (cytosol)
   Genes: NT5C2 or NT5C3A or NT5C or NT5E or NT5C3B or RBAK or NT5M
   Evidence: PMID 1550832

7. HMR_4012, EC 2.7.1.20, 2.7.1.74
   adenosine + ATP -> ADP + AMP + H+  (cytosol)
   Genes: ADK or DCK
   Evidence: PMID 132087, 3030413, 6315069

8. HMR_4481, EC 3.5.4.4
   adenosine + H2O -> inosine + NH3  (cytosol)
   Genes: ADA
   Evidence: PMID 15016824

9. HMR_4574, EC 2.4.2.1
   inosine + Pi <-> hypoxanthine + ribose-1-phosphate  (cytosol)
   Genes: PNP
   Evidence: PMID 2301, 37803

10. HMR_4418, EC 2.4.2.8
   IMP + PPi <-> hypoxanthine + PRPP  (cytosol)
   Genes: HPRT1
   Evidence: PMID 16861950

11. HMR_4709, EC 2.4.2.1, 2.4.2.4
   2-deoxy-D-ribose-1-phosphate + hypoxanthine <-> deoxyinosine + Pi  (cytosol)
   Genes: TYMP or PNP
   Evidence: PMID 2301, 37803

12. HMR_4085, EC 2.4.2.7
   AMP + PPi <-> adenine + PRPP  (cytosol)
   Genes: APRT
   Evidence: PMID 6778226, 692402

13. HMR_4695, EC 2.4.2.1, 2.4.2.4
   2-deoxy-D-ribose-1-phosphate + adenine <-> deoxyadenosine + Pi  (cytosol)
   Genes: TYMP or PNP
   Evidence: PMID 2301, 37803

14. HMR_4694, EC 3.5.4.4
   deoxyadenosine + H2O -> deoxyinosine + NH3  (cytosol)
   Genes: ADA
   Evidence: PMID 12381379, 4625871, 9388

15. HMR_4406, EC 2.4.2.14
   glutamine + H2O + PRPP -> 5-phosphoribosylamine + glutamate + PPi  (cytosol)
   Genes: PPAT
   Evidence: PMID 447621, 8380692

16. HMR_4799, EC 6.3.4.13
   5-phosphoribosylamine + ATP + glycine -> ADP + GAR + H+ + Pi  (cytosol)
   Genes: GART
   Evidence: PMID 8299947

17. HMR_4452, EC 2.4.2.8
   GMP + PPi <-> guanine + PRPP  (cytosol)
   Genes: HPRT1
   Evidence: PMID 15178494, 17081813, 7402756

18. HMR_4603, EC 2.4.2.1, 2.4.2.4
   2-deoxy-D-ribose-1-phosphate + guanine <-> deoxyguanosine + Pi  (cytosol)
   Genes: TYMP or PNP
   Evidence: PMID 2301, 37803

19. HMR_4600, EC 2.7.1.113
   ATP + deoxyguanosine -> ADP + dGMP + H+  (cytosol)
   Genes: DGUOK
   Evidence: PMID 15748706

20. HMR_4602, EC 3.1.3.5
   dGMP + H2O -> deoxyguanosine + Pi  (cytosol)
   Genes: NT5C2 or NT5C3A or NT5C or NT5E or NT5C3B or RBAK or NT5M
   Evidence: PMID 11690631, 17405878, 6284244, 7999131

21. HMR_5353, EC 2.7.4.8
   ADP + dGDP <-> ATP + dGMP  (cytosol)
   Genes: GUK1
   Evidence: PMID 164875, 211390, 3024975, 4307347, 5552394

22. HMR_4651, EC 2.4.2.15, 2.4.2.1
   guanosine + Pi <-> guanine + ribose-1-phosphate  (cytosol)
   Genes: PNP
   Evidence: PMID 2301, 37803

23. HMR_4663, EC 2.4.2.1
   Pi + xanthosine <-> ribose-1-phosphate + xanthine  (cytosol)
   Genes: PNP
   Evidence: PMID 2301, 37803

24. HMR_4664, EC 2.4.2.22
   PRPP + xanthine -> PPi + xanthosine-5-phosphate  (cytosol)
   Genes: HPRT1

25. HMR_4046, EC 6.3.5.2
   ATP + glutamine + H2O + xanthosine-5-phosphate -> AMP + glutamate + GMP + 2 H+ + PPi  (cytosol)
   Genes: GMPS
   Evidence: PMID 3436958, 6260205, 8089153

26. HMR_4020, EC 2.7.4.8
   ADP + GDP <-> ATP + GMP  (cytosol)
   Genes: GUK1
   Evidence: PMID 8663313

27. HMR_4419, EC 1.7.1.7
   GMP + H+ + NADPH -> IMP + NADP+ + NH3  (cytosol)
   Genes: GMPR2 or GMPR
   Evidence: PMID 12009299, 12669231

28. HMR_4038, EC 3.5.4.10
   FAICAR <-> H2O + IMP  (cytosol)
   Genes: ATIC
   Evidence: PMID 8567683, 9332377

29. HMR_4040, EC 1.1.1.205
   H2O + IMP + NAD+ -> H+ + NADH + xanthosine-5-phosphate  (cytosol)
   Genes: IMPDH1 or IMPDH2
   Evidence: PMID 4371273

30. HMR_4453, EC 6.3.4.1
   ATP + NH3 + xanthosine-5-phosphate -> AMP + GMP + H+ + PPi  (cytosol)
   Genes: GMPS
   Evidence: PMID 6260205, 6698284, 7559506, 7706277, 8089153

31. HMR_4449, EC 3.1.3.5
   GMP + H2O -> guanosine + Pi  (cytosol)
   Genes: NT5C2 or NT5C3A or NT5C or NT5E or NT5C3B or RBAK or NT5M
   Evidence: PMID 10899995

32. HMR_4705, EC 3.1.3.5
   H2O + xanthosine-5-phosphate -> Pi + xanthosine  (cytosol)
   Genes: NT5C2 or NT5C3A or NT5C or NT5E or NT5C3B or RBAK or NT5M
   Evidence: PMID 11690631, 17405878, 6284244, 7999131

33. HMR_4042, EC 6.3.4.4
   aspartate + GTP + IMP -> adenylosuccinate + GDP + 2 H+ + Pi  (cytosol)
   Genes: ADSS2 or ADSS1
   Evidence: PMID 1592113

34. HMR_4412, EC 4.3.2.2
   AMP + fumarate <-> adenylosuccinate  (cytosol)
   Genes: TNRC6B or ADSL
   Evidence: PMID 1872474

35. HMR_4417, EC 3.1.3.5
   H2O + IMP -> inosine + Pi  (cytosol)
   Genes: NT5C2 or NT5C3A or NT5C or NT5E or NT5C3B or RBAK or NT5M
   Evidence: PMID 11690631, 7999131

36. HMR_4081, EC 3.1.3.5
   AMP + H2O -> adenosine + Pi  (extracellular)
   Genes: NT5C2 or NT5C3A or NT5C or NT5E or NT5C3B or RBAK or NT5M
   Evidence: PMID 1550832

37. HMR_4482, EC 3.5.4.4
   adenosine + H2O -> inosine + NH3  (extracellular)
   Genes: ADA
   Evidence: PMID 15016824

38. HMR_4082, EC 3.1.3.5
   AMP + H2O -> adenosine + Pi  (mitochondria)
   Genes: NT5C2 or NT5C3A or NT5C or NT5E or NT5C3B or RBAK or NT5M
   Evidence: PMID 1550832

39. HMR_4022, EC 4.6.1.1, 4.6.1.2
   GTP -> cGMP + PPi  (cytosol)
   Genes: ADCY7 or ADCY3 or NPR2 or ADCY9 or ADCY6
   Evidence: PMID 11952099

40. HMR_4048, EC 3.1.4.17, 3.1.4.35
   cGMP + H2O -> GMP + H+  (cytosol)
   Genes: PDE4A or PDE8A or ENSG00000112541 or IL18BP or PDE5A or PDE1C or PDE6D or PDE6G or PDE2A or PDE7A
   Evidence: PMID 14604994

41. HMR_4080, EC 3.5.4.17, 3.5.4.6
   AMP + H2O -> IMP + NH3  (cytosol)
   Genes: AMPD2 or AMPD3
   Evidence: PMID 12482028, 7034783

42. HMR_4086, EC 2.4.2.7
   AMP + PPi <-> adenine + PRPP  (extracellular)
   Genes: APRT
   Evidence: PMID 6778226, 692402

43. HMR_4134, EC 3.6.1.5, 3.6.1.6, 3.6.1.42
   GDP + H2O -> GMP + H+ + Pi  (extracellular)
   Genes: ENTPD3 or CANT1 or ENTPD5 or ENTPD4 or ENTPD6
   Evidence: PMID 8529670

44. HMR_4450, EC 3.1.3.5
   GMP + H2O -> guanosine + Pi  (extracellular)
   Genes: NT5C2 or NT5C3A or NT5C or NT5E or NT5C3B or RBAK or NT5M
   Evidence: PMID 10899995

45. HMR_4135, EC 2.7.4.8
   ADP + GDP <-> ATP + GMP  (mitochondria)
   Genes: GUK1
   Evidence: PMID 8663313

46. HMR_4451, EC 2.7.1.73
   ADP + GMP + H+ -> ATP + guanosine  (mitochondria)

47. HMR_4168, EC 3.6.1.19, 3.6.1.8
   GTP + H2O -> GMP + H+ + PPi  (cytosol)
   Genes: ITPA
   Evidence: PMID 11278832, 4310599

48. HMR_4171, EC 2.7.1.40
   GDP + H+ + PEP -> GTP + pyruvate  (cytosol)
   Genes: PKM
   Evidence: PMID 1009117, 7154942

49. HMR_4290, EC 3.6.1.5
   H2O + ITP -> H+ + IDP + Pi  (extracellular)
   Genes: ENTPD3
   Evidence: PMID 15652174, 16752921, 17095758

50. HMR_4486, EC 2.7.1.1
   glucose + ITP -> glucose-6-phosphate + H+ + IDP  (cytosol)
   Genes: HKDC1 or HK1 or HK2
   Evidence: PMID 16906315, 7061426, 7150652, 8717435

51. HMR_4291, EC 2.7.4.6
   ADP + ITP <-> ATP + IDP  (cytosol)
   Genes: NME1-NME2 or NME3 or NME4 or NME5 or NME7 or NME6 or NME1 or NME2
   Evidence: PMID 11768308

52. HMR_4488, EC 2.7.1.1
   fructose + ITP -> fructose-6-phosphate + H+ + IDP  (cytosol)
   Genes: HKDC1 or HK1 or HK2
   Evidence: PMID 16906315, 7061426, 7150652, 8717435

53. HMR_4492, EC 2.7.1.1
   ITP + mannose -> H+ + IDP + mannose-6-phosphate  (cytosol)
   Genes: HKDC1 or HK1 or HK2
   Evidence: PMID 16906315, 7061426, 7150652, 8717435

54. HMR_4495, EC 2.7.1.1
   glucosamine + ITP -> glucosamine-6-phosphate + H+ + IDP  (cytosol)
   Genes: HKDC1 or HK1 or HK2
   Evidence: PMID 16906315, 7061426, 7150652, 8717435

55. HMR_4611, EC 1.17.4.1
   ATP + thioredoxin -> dATP + H2O + oxidized thioredoxin  (cytosol)
   Genes: (RRM2B and TXN2 and RRM1 and RRM2) or (RRM2B and TXN and RRM1 and RRM2)
   Evidence: PMID 6121703, 8074691

56. HMR_4487, EC 2.7.1.1
   dATP + glucose -> dADP + glucose-6-phosphate + H+  (cytosol)
   Genes: HKDC1 or HK1 or HK2
   Evidence: PMID 16906315, 7061426, 7150652, 8717435

57. HMR_4421, EC 2.7.1.40
   dADP + H+ + PEP -> dATP + pyruvate  (cytosol)
   Genes: PKM
   Evidence: PMID 1009117, 7154942

58. HMR_4489, EC 2.7.1.1
   dATP + fructose -> dADP + fructose-6-phosphate + H+  (cytosol)
   Genes: HKDC1 or HK1 or HK2
   Evidence: PMID 16906315, 7061426, 7150652, 8717435

59. HMR_4480, EC 2.7.4.11, 2.7.4.3
   ADP + dADP <-> ATP + dAMP  (cytosol)
   Genes: AK2 or ACADVL or AK6 or ACOX3 or AK1 or ACADM or AK7 or AK3 or ACAD8 or AK5 or AK9 or AK4 or ACAD9
   Evidence: PMID 11768308

60. HMR_4632, EC 3.1.3.5
   dAMP + H2O -> deoxyadenosine + Pi  (cytosol)
   Genes: NT5C2 or NT5C3A or NT5C or NT5E or NT5C3B or RBAK or NT5M
   Evidence: PMID 11690631, 17405878, 6284244, 7999131

61. HMR_4044, EC 2.7.4.6
   ADP + dATP <-> ATP + dADP  (cytosol)
   Genes: NME1-NME2 or NME3 or NME4 or NME5 or NME7 or NME6 or NME1 or NME2
   Evidence: PMID 11768308

62. HMR_4493, EC 2.7.1.1
   dATP + mannose -> dADP + H+ + mannose-6-phosphate  (cytosol)
   Genes: HKDC1 or HK1 or HK2
   Evidence: PMID 16906315, 7061426, 7150652, 8717435

63. HMR_4496, EC 2.7.1.1
   dATP + glucosamine -> dADP + glucosamine-6-phosphate + H+  (cytosol)
   Genes: HKDC1 or HK1 or HK2
   Evidence: PMID 16906315, 7061426, 7150652, 8717435

64. HMR_4612, EC 1.17.4.1
   ADP + thioredoxin -> dADP + H2O + oxidized thioredoxin  (cytosol)
   Genes: (RRM2B and TXN2 and RRM1 and RRM2) or (RRM2B and TXN and RRM1 and RRM2)
   Evidence: PMID 6121703, 8074691

65. HMR_4614, EC 1.17.4.1
   GTP + thioredoxin -> dGTP + H2O + oxidized thioredoxin  (cytosol)
   Genes: (RRM2B and TXN2 and RRM1 and RRM2) or (RRM2B and TXN and RRM1 and RRM2)
   Evidence: PMID 6121703, 8074691

66. HMR_4570, EC 2.7.4.6
   ADP + dGTP <-> ATP + dGDP  (cytosol)
   Genes: NME1-NME2 or NME3 or NME4 or NME5 or NME7 or NME6 or NME1 or NME2
   Evidence: PMID 11768308, 2546816, 2832402

67. HMR_4573, EC 2.7.1.40
   dGDP + H+ + PEP -> dGTP + pyruvate  (cytosol)
   Genes: PKM
   Evidence: PMID 1009117, 7154942

68. HMR_4615, EC 1.17.4.1
   GDP + thioredoxin -> dGDP + H2O + oxidized thioredoxin  (cytosol)
   Genes: (RRM2B and TXN2 and RRM1 and RRM2) or (RRM2B and TXN and RRM1 and RRM2)
   Evidence: PMID 6121703, 8074691

69. HMR_4617, EC 1.17.4.1
   CTP + thioredoxin -> dCTP + H2O + oxidized thioredoxin  (cytosol)
   Genes: (RRM2B and TXN2 and RRM1 and RRM2) or (RRM2B and TXN and RRM1 and RRM2)
   Evidence: PMID 6121703, 8074691

70. HMR_4618, EC 1.17.4.1
   thioredoxin + UTP -> dUTP + H2O + oxidized thioredoxin  (cytosol)
   Genes: (RRM2B and TXN2 and RRM1 and RRM2) or (RRM2B and TXN and RRM1 and RRM2)
   Evidence: PMID 6121703, 8074691

71. HMR_4619, EC 1.17.4.1
   CDP + thioredoxin -> dCDP + H2O + oxidized thioredoxin  (cytosol)
   Genes: (RRM2B and TXN2 and RRM1 and RRM2) or (RRM2B and TXN and RRM1 and RRM2)
   Evidence: PMID 6121703, 8074691

72. HMR_4621, EC 1.17.4.1
   thioredoxin + UDP -> dUDP + H2O + oxidized thioredoxin  (cytosol)
   Genes: (RRM2B and TXN2 and RRM1 and RRM2) or (RRM2B and TXN and RRM1 and RRM2)
   Evidence: PMID 6121703, 8074691

73. HMR_4804, EC 4.1.1.21
   5-phosphoribosyl-4-carboxy-5-aminoimidazole + H+ <-> AIR + CO2  (cytosol)
   Genes: PAICS
   Evidence: PMID 4772278

74. HMR_4808, EC 6.3.5.3
   ATP + glutamine + H2O + N-formyl-GAR -> 5-phosphoribosylformylglycinamidine + ADP + glutamate + H+ + Pi  (cytosol)
   Genes: PFAS
   Evidence: PMID 6722784

75. HMR_4802, EC 6.3.3.1
   5-phosphoribosylformylglycinamidine + ATP -> ADP + AIR + 2 H+ + Pi  (cytosol)
   Genes: GART
   Evidence: PMID 4084560

76. HMR_4810, EC 6.3.2.6
   5-phosphoribosyl-4-carboxy-5-aminoimidazole + aspartate + ATP -> ADP + H+ + Pi + SAICAR  (cytosol)
   Genes: PAICS
   Evidence: PMID 17224163

77. HMR_4812, EC 4.3.2.2
   AICAR + fumarate <-> SAICAR  (cytosol)
   Genes: TNRC6B or ADSL
   Evidence: PMID 1872474

78. HMR_4814, EC 2.1.2.3
   10-formyl-THF + AICAR <-> FAICAR + THF  (cytosol)
   Genes: ATIC
   Evidence: PMID 11381136

79. HMR_5301, EC 2.7.1.48
   GTP + uridine -> GDP + H+ + UMP  (cytosol)
   Genes: UCK1 or UCK2 or UCKL1

80. HMR_6602, EC 1.11.1.7
   H2O2 + urate <-> alloxan + 2 H+ + urea  (cytosol)
   Genes: PRDX6 or PXDN
   Evidence: PMID 10600166

81. HMR_6603, EC 1.11.1.7
   H2O2 + urate <-> alloxan + 2 H+ + urea  (extracellular)
   Genes: PRDX6 or PXDN
   Evidence: PMID 10600166

82. HMR_7144, EC 3.6.1.13, 3.6.1.53
   ADP-ribose + H2O -> AMP + 2 H+ + ribose-5-phosphate  (cytosol)
   Genes: TRPM2 or NUDT5 or ADPRM or NUDT9

83. HMR_4016, EC 2.7.4.6
   ADP + GTP <-> ATP + GDP  (cytosol)
   Genes: NME1-NME2 or NME3 or NME4 or NME5 or NME7 or NME6 or NME1 or NME2
   Evidence: PMID 11768308

84. HMR_4018, EC 2.7.4.6
   ADP + GTP <-> ATP + GDP  (mitochondria)
   Genes: NME1-NME2 or NME3 or NME4 or NME5 or NME7 or NME6 or NME1 or NME2
   Evidence: PMID 11768308

85. HMR_4420, EC 2.7.4.6
   ADP + dATP -> ATP + dADP  (mitochondria)
   Genes: NME1-NME2 or NME3 or NME4 or NME5 or NME7 or NME6 or NME1 or NME2
   Evidence: PMID 11768308

86. HMR_4572, EC 2.7.4.6
   ADP + dGTP -> ATP + dGDP  (mitochondria)
   Genes: NME1-NME2 or NME3 or NME4 or NME5 or NME7 or NME6 or NME1 or NME2
   Evidence: PMID 11768308, 2546816, 2832402

Genes: ENTPD3, CANT1, ENTPD5, ENTPD4, ENTPD6, ADCY7, ADCY3, NPR2, ADCY9, ADCY6, AK2, AK6, AK1, AK7, AK3, AK5, AK9, AK4, TAF9, NT5C2, NT5C3A, NT5C, NT5E, NT5C3B, RBAK, NT5M, ADK, DCK, PDE4A, PDE8A, ENSG00000112541, IL18BP, PDE5A, PDE1C, PDE6D, PDE6G, PDE2A, PDE7A, GUK1, ATIC, IMPDH1, IMPDH2, ADSS2, ADSS1, GMPS, AMPD2, AMPD3, APRT, ITPA, PKM, PPAT, TNRC6B, ADSL, HPRT1, GMPR2, GMPR, ACADVL, ACOX3, ACADM, ACAD8, ACAD9, ADA, HKDC1, HK1, HK2, PNP, DGUOK, TYMP, RRM2B, TXN2, RRM1, RRM2, TXN, GART, PAICS, PFAS, UCK1, UCK2, UCKL1, PRDX6, PXDN, TRPM2, NUDT5, ADPRM, NUDT9, NME1-NME2, NME3, NME4, NME5, NME7, NME6, NME1, NME2